One subsystem of AGORA 1.03 Hafnia alvei ATCC 51873, a genome-scale metabolic model of Hafnia alvei ATCC 51873: 12 reactions and 20 genes.

1. 5aizc decarboxylase
   5-amino-1-(5-phospho-D-ribosyl)imidazole-4-carboxylate + H+ => 5-amino-1-(5-phospho-D-ribosyl)imidazole + CO2  (cytosol)
   Genes: ((g.23113.CDS.1637) and (g.23113.CDS.1301)) or ((g.23113.CDS.1301)) or ((g.23113.CDS.1637))

2. Adenosine Deaminase, EC 3.5.4.4
   Adenosine + H2O + H+ => Inosine + Ammonium  (cytosol)
   Genes: g.23113.CDS.181 or g.23113.CDS.4178

3. Purine-Nucleoside Phosphorylase (Inosine), EC 2.4.2.1, 2.4.2.15
   Inosine + phosphate <=> Hypoxanthine + alpha-D-Ribose 1-phosphate  (cytosol)
   Genes: ((g.23113.CDS.426 or g.23113.CDS.1954)) or ((g.23113.CDS.4319))

4. Purine-Nucleoside Phosphorylase (Deoxyinosine), EC 2.4.2.1, 2.4.2.4
   Deoxyinosine + phosphate <=> 2-Deoxy-D-ribose 1-phosphate + Hypoxanthine  (cytosol)
   Genes: ((g.23113.CDS.1954 or g.23113.CDS.426)) or ((g.23113.CDS.4319))

5. Purine-Nucleoside Phosphorylase (Deoxyadenosine), EC 2.4.2.1
   2-deoxyadenosine + phosphate <=> 2-Deoxy-D-ribose 1-phosphate + Adenine  (cytosol)
   Genes: ((g.23113.CDS.426 or g.23113.CDS.1954)) or ((g.23113.CDS.4319))

6. Purine-Nucleoside Phosphorylase (Deoxyguanosine), EC 2.4.2.1, 2.4.2.4
   Deoxyguanosine + phosphate <=> 2-Deoxy-D-ribose 1-phosphate + Guanine  (cytosol)
   Genes: ((g.23113.CDS.426 or g.23113.CDS.1954)) or ((g.23113.CDS.4319))

7. Guanine Deaminase, EC 3.5.4.3
   Guanine + H2O + H+ => Ammonium + Xanthine  (cytosol)
   Genes: ((g.23113.CDS.4425 or g.23113.CDS.3273)) or ((g.23113.CDS.181 or g.23113.CDS.4178))

8. Xanthine phosphoribosyltransferase, reversible
   Diphosphate + Xanthosine 5-phosphate <=> 5-Phospho-alpha-D-ribose 1-diphosphate + Xanthine  (cytosol)
   Genes: ((g.23113.CDS.164)) or ((g.23113.CDS.3702))

9. Xanthine:NAD+ Oxidoreductase
   H2O + NAD+ + Xanthine => H+ + NADH + Urate  (cytosol)
   Genes: (g.23113.CDS.327 or g.23113.CDS.3228) and (g.23113.CDS.695 or g.23113.CDS.3335) and (g.23113.CDS.614)

10. Purine-Nucleoside Phosphorylase (Guanosine), EC 2.4.2.1, 2.4.2.15
   Guanosine + phosphate <=> Guanine + alpha-D-Ribose 1-phosphate  (cytosol)
   Genes: ((g.23113.CDS.426 or g.23113.CDS.1954)) or ((g.23113.CDS.4319))

11. adenosine hydrolase, EC 3.2.2.1, 3.2.2.7, 3.2.2.8
   Adenosine + H2O => Adenine + D-ribose  (cytosol)
   Genes: g.23113.CDS.3955 or g.23113.CDS.4333 or g.23113.CDS.4356

12. 5-Nucleotidase (IMP), EC 3.1.3.5, 3.1.3.99
   H2O + IMP => Inosine + phosphate  (cytosol)
   Genes: g.23113.CDS.1992

Subsystem: Purine catabolism